One subsystem of SRR9220567.asm1 (Gibbons-Lab/2021_microbiome_course_data), a genome-scale metabolic model of an organism or community that the file does not name: 4 reactions and 8 genes.
The model file names no subsystems; reactions are grouped by the subsystem or pathway that their identifiers have in BiGG, VMH, KEGG or MetaCyc, so a group may be only a fragment of its pathway.

1. Fatty acid biosynthesis (n-C14:1)
   Dodecanoyl-ACP (n-C12:0ACP) + 2 H+ + Malonyl-[acyl-carrier protein] + Nicotinamide adenine dinucleotide phosphate - reduced => Acyl carrier protein + CO2 + H2O + Nicotinamide adenine dinucleotide phosphate + Cis-tetradec-7-enoyl-[acyl-carrier protein] (n-C14:1)  (cytosol)
   Genes: (k141_292_39 and k141_503_22 and k141_524_102 and k141_524_99) or (k141_503_22 and k141_524_101 and k141_524_102 and k141_524_99)

2. B-ketoacyl synthetase (octadecanoate), EC 2.3.1.41
   Acetyl-CoA + 23 H+ + 8 Malonyl CoA + 16 Nicotinamide adenine dinucleotide phosphate - reduced => 8 CO2 + 9 Coenzyme A + 7 H2O + 16 Nicotinamide adenine dinucleotide phosphate + Octadecanoate (n-C18:0)  (cytosol)
   Genes: (k141_459_62 and k141_524_101 and k141_524_102 and k141_524_103 and k141_524_99) or (k141_451_48 and k141_503_22 and k141_524_101 and k141_524_102 and k141_524_103 and k141_524_99)

3. B-ketoacyl synthetase (n-C18:1)
   Acetyl-CoA + 22 H+ + 8 Malonyl CoA + 15 Nicotinamide adenine dinucleotide phosphate - reduced => 8 CO2 + 9 Coenzyme A + 7 H2O + 15 Nicotinamide adenine dinucleotide phosphate + Octadecenoate (n-C18:1)  (cytosol)
   Genes: (k141_459_62 and k141_524_101 and k141_524_102 and k141_524_103 and k141_524_99) or (k141_451_48 and k141_503_22 and k141_524_101 and k141_524_102 and k141_524_103 and k141_524_99)

4. B-ketoacyl synthetase (n-C16:1)
   Acetyl-CoA + 19 H+ + 7 Malonyl CoA + 13 Nicotinamide adenine dinucleotide phosphate - reduced => 7 CO2 + 8 Coenzyme A + 6 H2O + Hexadecenoate (n-C16:1) + 13 Nicotinamide adenine dinucleotide phosphate  (cytosol)
   Genes: (k141_459_62 and k141_524_101 and k141_524_102 and k141_524_103 and k141_524_99) or (k141_451_48 and k141_503_22 and k141_524_101 and k141_524_102 and k141_524_103 and k141_524_99)

Subsystem: Fatty acid synthesis